One subsystem of Path2Models BMID000000140779, a genome-scale metabolic model of Shewanella halifaxensis (strain HAW-EB4): 33 reactions and 41 genes.
The model assigns no subsystems; reactions are grouped by the KEGG pathway of their KEGG reaction, so a group may be only a fragment of its pathway. Arrows are two-way because the pipeline did not curate directions.

1. succinyl-CoA:acetoacetate CoA-transferase, EC 2.8.3.5
   acetoacetate + succinyl-CoA(5-) ⇌ acetoacetyl-CoA(4-) + succinate(2-)  (intracellular)
   Genes: Shal_2908 or Shal_2909
   KEGG R00410

2. Acetyl-CoA:acetyl-CoA C-acetyltransferase, EC 2.3.1.16, 2.3.1.9
   CoA + acetoacetyl-CoA(4-) ⇌ 2 acetyl-CoA(4-)  (intracellular)
   Genes: Shal_2132 or Shal_2141 or Shal_2748 or Shal_2878
   KEGG R00238

3. (S)-3-hydroxy-3-methylglutaryl-CoA acetoacetate-lyase (acetyl-CoA-forming), EC 4.1.3.4
   acetoacetate + acetyl-CoA(4-) ⇌ (3S)-3-hydroxy-3-methylglutaryl-CoA(5-)  (intracellular)
   Genes: Shal_2907
   KEGG R01360

4. (S)-3-Hydroxy-3-methylglutaryl-CoA hydro-lyase (trans-3-methylglutaconyl-CoA-forming), EC 4.2.1.18
   H2O + 3-methylglutaconyl-CoA ⇌ (3S)-3-hydroxy-3-methylglutaryl-CoA(5-)  (intracellular)
   Genes: Shal_2904
   KEGG R02085

5. acetyl-CoA:propanoyl-CoA 2-C-acetyltransferase, EC 2.3.1.16, 2.3.1.9
   CoA + 2-methylacetoacetyl-CoA(4-) ⇌ acetyl-CoA(4-) + propionyl-CoA(4-)  (intracellular)
   Genes: Shal_0015 or Shal_2671 or Shal_2958
   KEGG R00927

6. (S)-Methylmalonate semialdehyde:NAD+ oxidoreductase (CoA-propanoylating), EC 1.2.1.27
   CoA + NAD(+) + (S)-methylmalonate semialdehyde ⇌ NADH(2-) + CO(2) + propionyl-CoA(4-)  (intracellular)
   Genes: Shal_0985 or Shal_2877
   KEGG R00935

7. R07603, EC 1.2.4.4
   2 H(+) + (S)-3-methyl-2-oxovalerate + Thiamine diphosphate ⇌ CO(2) + 2-Methyl-1-hydroxybutyl-TPP  (intracellular)
   Genes: Shal_2233 or Shal_2234 or Shal_0478 or Shal_2232
   KEGG R07603

8. R07604, EC 1.2.4.4
   H(+) + [Dihydrolipoyllysine-residue (2-methylpropanoyl)transferase] S-(2-methylbutanoyl)dihydrolipoyllysine + Thiamine diphosphate ⇌ 2-Methyl-1-hydroxybutyl-TPP + Enzyme N6-(lipoyl)lysine  (intracellular)
   Genes: Shal_2233 or Shal_2234 or Shal_0478 or Shal_2232
   KEGG R07604

9. enzyme N6-(dihydrolipoyl)lysine:NAD+ oxidoreductase, EC 1.8.1.4
   H(+) + NADH(2-) + Enzyme N6-(lipoyl)lysine ⇌ dihydrolipoylprotein + NAD(+)  (intracellular)
   Genes: Shal_0478 or Shal_2488 or Shal_2489 or Shal_2232 or Shal_2233 or Shal_2234 or Shal_0476 or Shal_0477
   KEGG R07618

10. (S)-2-methylbutanoyl-CoA:enzyme N6-(dihydrolipoyl)lysine S-(2-methylbutanoyl)transferase, EC 2.3.1.168
   dihydrolipoylprotein + 2-methylbutanoyl-CoA ⇌ CoA + [Dihydrolipoyllysine-residue (2-methylpropanoyl)transferase] S-(2-methylbutanoyl)dihydrolipoyllysine  (intracellular)
   Genes: Shal_2232 or Shal_0478 or Shal_2233 or Shal_2234
   KEGG R03174

11. 2-methylpropanoyl-CoA:enzyme N6-(dihydrolipoyl)lysine S-(2-methylpropanoyl)transferase, EC 2.3.1.168
   dihydrolipoylprotein + isobutyryl-CoA ⇌ CoA + [Dihydrolipoyllysine-residue (2-methylpropanoyl)transferase] S-(2-methylpropanoyl)dihydrolipoyllysine  (intracellular)
   Genes: Shal_2232
   KEGG R02662

12. R07600, EC 1.2.4.4
   H(+) + [Dihydrolipoyllysine-residue (2-methylpropanoyl)transferase] S-(2-methylpropanoyl)dihydrolipoyllysine + Thiamine diphosphate ⇌ 2-Methyl-1-hydroxypropyl-TPP + Enzyme N6-(lipoyl)lysine  (intracellular)
   Genes: Shal_2233 or Shal_2234
   KEGG R07600

13. R07599, EC 1.2.4.4
   2 H(+) + 3-methyl-2-oxobutanoate + Thiamine diphosphate ⇌ CO(2) + 2-Methyl-1-hydroxypropyl-TPP  (intracellular)
   Genes: Shal_2233 or Shal_2234
   KEGG R07599

14. R07601, EC 1.2.4.4
   2 H(+) + 4-methyl-2-oxopentanoate + Thiamine diphosphate ⇌ CO(2) + 3-Methyl-1-hydroxybutyl-TPP  (intracellular)
   Genes: Shal_2233 or Shal_2234
   KEGG R07601

15. R07602, EC 1.2.4.4
   H(+) + [Dihydrolipoyllysine-residue (2-methylpropanoyl)transferase] S-(3-methylbutanoyl)dihydrolipoyllysine + Thiamine diphosphate ⇌ 3-Methyl-1-hydroxybutyl-TPP + Enzyme N6-(lipoyl)lysine  (intracellular)
   Genes: Shal_2233 or Shal_2234
   KEGG R07602

16. 3-methylbutanoyl-CoA:enzyme N6-(dihydrolipoyl)lysine S-(3-methylbutanoyl)transferase, EC 2.3.1.168
   dihydrolipoylprotein + isovaleryl-CoA ⇌ CoA + [Dihydrolipoyllysine-residue (2-methylpropanoyl)transferase] S-(3-methylbutanoyl)dihydrolipoyllysine  (intracellular)
   Genes: Shal_2232
   KEGG R04097

17. (3R)-beta-leucine:NAD+ oxidoreductase(deaminating), EC 1.4.1.9
   H2O + (3R)-beta-leucine zwitterion + NAD(+) ⇌ H(+) + NADH(2-) + NH4(+) + 3-oxo-4-methylpentanoate  (intracellular)
   Genes: Shal_1711
   KEGG R03960

18. L-leucine:NAD+ oxidoreductase (deaminating), EC 1.4.1.9
   H(+) + NADH(2-) + NH4(+) + 4-methyl-2-oxopentanoate ⇌ L-leucine zwitterion + H2O + NAD(+)  (intracellular)
   Genes: Shal_1711 or Shal_3942 or Shal_3964
   KEGG R01088

19. L-Leucine:2-oxoglutarate aminotransferase, EC 2.6.1.42, 2.6.1.6, 2.6.1.67
   4-methyl-2-oxopentanoate + L-glutamate ⇌ L-leucine zwitterion + 2-oxoglutarate  (intracellular)
   Genes: Shal_3942 or Shal_3964 or Shal_1711 or MetaCyc_GH1X_4074_MONOMER or MetaCyc_GH1X_4096_MONOMER
   KEGG R01090

20. L-Valine:2-oxoglutarate aminotransferase, EC 2.6.1.42, 2.6.1.6
   3-methyl-2-oxobutanoate + L-glutamate ⇌ L-valine zwitterion + 2-oxoglutarate  (intracellular)
   Genes: Shal_3942 or Shal_3964 or Shal_1711 or Shal_2246 or Shal_2705 or MetaCyc_GH1X_4074_MONOMER or MetaCyc_GH1X_4096_MONOMER
   KEGG R01214

21. L-Isoleucine:2-oxoglutarate aminotransferase, EC 2.6.1.42, 2.6.1.67
   2-oxoglutarate + L-isoleucine zwitterion ⇌ (S)-3-methyl-2-oxovalerate + L-glutamate  (intracellular)
   Genes: Shal_3942 or Shal_3964 or Shal_1711 or MetaCyc_GH1X_4074_MONOMER or MetaCyc_GH1X_4096_MONOMER
   KEGG R02199

22. L-Isoleucine:oxygen oxidoreductase (deaminating), EC 1.4.3.2
   H2O + L-isoleucine zwitterion + dioxygen ⇌ NH4(+) + hydrogen peroxide + (S)-3-methyl-2-oxovalerate  (intracellular)
   Genes: Shal_3942 or Shal_3964
   KEGG R02197

23. L-Valine:NAD+ oxidoreductase(deaminating), EC 1.4.1.23, 1.4.1.9
   H(+) + NADH(2-) + NH4(+) + 3-methyl-2-oxobutanoate ⇌ L-valine zwitterion + H2O + NAD(+)  (intracellular)
   Genes: Shal_1711 or Shal_2246 or Shal_2705 or Shal_3942 or Shal_3964
   KEGG R01434

24. 3-Hydroxy-2-methylpropanoate:NAD+ oxidoreductase, EC 1.1.1.31, 1.1.1.35
   3-hydroxy-2-isobutyrate + NAD(+) ⇌ H(+) + NADH(2-) + (S)-methylmalonate semialdehyde  (intracellular)
   Genes: Shal_0016 or Shal_2670 or Shal_2873 or MetaCyc_GH1X_2973_MONOMER
   KEGG R05066

25. (S)-Methylmalonate semialdehyde:NAD+ oxidoreductase, EC 1.2.1.3
   H2O + NAD(+) + (S)-methylmalonate semialdehyde ⇌ 2 H(+) + NADH(2-) + methylmalonate(2-)  (intracellular)
   Genes: Shal_0328
   KEGG R03869

26. (2S,3S)-3-hydroxy-2-methylbutanoyl-CoA:NAD+ oxidoreductase, EC 1.1.1.178, 1.1.1.35
   H(+) + NADH(2-) + 2-methylacetoacetyl-CoA(4-) ⇌ (2S,3S)-3-hydroxy-2-methylbutanoyl-CoA(4-) + NAD(+)  (intracellular)
   Genes: Shal_0016 or Shal_2670
   KEGG R04203

27. (2S,3S)-3-Hydroxy-2-methylbutanoyl-CoA hydro-liase, EC 4.2.1.17
   H2O + 2-methylbut-2-enoyl-CoA ⇌ (2S,3S)-3-hydroxy-2-methylbutanoyl-CoA(4-)  (intracellular)
   Genes: Shal_0016 or Shal_2127 or Shal_2129 or Shal_2670
   KEGG R04204

28. L-3-amino-isobutanoate:2-oxoglutarate aminotransferase, EC 2.6.1.22
   2-oxoglutarate + (S)-3-aminoisobutyric acid zwitterion ⇌ L-glutamate + (S)-methylmalonate semialdehyde  (intracellular)
   Genes: Shal_1002 or MetaCyc_GH1X_1018_MONOMER
   KEGG R04188

29. L-Alanine:3-oxopropanoate aminotransferase, EC 2.6.1.18
   L-alanine zwitterion + (S)-methylmalonate semialdehyde ⇌ (S)-3-aminoisobutyric acid zwitterion + pyruvate  (intracellular)
   Genes: Shal_0986
   KEGG R04187

30. 3-Methylcrotonoyl-CoA:carbon-dioxide ligase (ADP-forming), EC 6.4.1.4
   H(+) + ADP + phosphate + 3-methylglutaconyl-CoA ⇌ ATP + 3-methylbut-2-enoyl-CoA + bicarbonate  (intracellular)
   Genes: Shal_2903 or Shal_2905
   KEGG R04138

31. 3-Hydroxyisopentyl-CoA hydro-lyase, EC 4.2.1.17
   H2O + 3-methylbut-2-enoyl-CoA ⇌ 3-hydroxyisovaleryl-CoA  (intracellular)
   Genes: Shal_0016 or Shal_2127 or Shal_2129 or Shal_2670
   KEGG R04137

32. 3-methylbutanoyl-CoA:(acceptor) 2,3-oxidoreductase, EC 1.3.8.4, 1.3.8.7, 1.3.99.10, 1.3.99.3
   H(+) + isovaleryl-CoA + FAD ⇌ H(+) + FADH2 + 3-methylbut-2-enoyl-CoA  (intracellular)
   Genes: Shal_2902
   KEGG R04095

33. (S)-3-Hydroxyisobutyryl-CoA hydro-lyase, EC 4.2.1.17
   H2O + methacrylyl-CoA ⇌ (S)-3-hydroxyisobutyryl-CoA  (intracellular)
   Genes: Shal_0016 or Shal_2127 or Shal_2129 or Shal_2670
   KEGG R04224

Genes: Shal_0478, Shal_2488, Shal_2489, Shal_2232, Shal_2233, Shal_2234, Shal_0476, Shal_0477, Shal_2132, Shal_2141, Shal_2748, Shal_2878, Shal_2907, Shal_2908, Shal_2909, Shal_1711, Shal_2904, Shal_2903, Shal_2905, Shal_0016, Shal_2127, Shal_2129, Shal_2670, Shal_2902, Shal_3942, Shal_3964, Shal_2246, Shal_2705, MetaCyc_GH1X_4074_MONOMER, MetaCyc_GH1X_4096_MONOMER, Shal_0015, Shal_2671, Shal_2958, Shal_2873, MetaCyc_GH1X_2973_MONOMER, Shal_0328, Shal_0985, Shal_2877, Shal_1002, MetaCyc_GH1X_1018_MONOMER, Shal_0986

Subsystem: Valine, leucine and isoleucine degradation